2702.335 (emmamglass/bacterialvaginosis_interactions): Glycerolipid metabolism
Organism: Gardnerella vaginalis
4 reactions and 6 genes.
The model file names no subsystems; reactions are grouped by the subsystem or pathway that their identifiers have in BiGG, VMH, KEGG or MetaCyc, so a group may be only a fragment of its pathway.
The model names genes by KEGG entries, such as gom:D7316_01316. These are probably homologs, not this organism's own genes.

1. Sn-Glycerol-3-Phosphate Phosphohydrolase, EC 3.1.3.21
   Glycerol-3-phosphate + H2O → Glycerol + Phosphate  (cytosol)
   Genes: gom:D7316_01316 or gva:HMPREF0424_0678

2. Phosphatidylglycerol:Membrane-Derived-Oligosaccharide-D-Glucose Glycerophosphotransferase, EC 2.7.8.20
   Phosphatidylglycerol + Diglucosyl-diacylglycerol ⇌ Glycerophosphoglycoglycerolipid + 1,2-Diacyl-sn-glycerol  (cytosol)
   Genes: clj:CLJU_c08770

3. ATP:1,2-diacylglycerol 3-phosphotransferase, EC 2.7.1.107
   ATP + 1,2-Diacyl-sn-glycerol ⇌ ADP + H+ + 1,2-diacyl-sn-glycerol 3-phosphate  (cytosol)
   Genes: bado:BBMN23_0398 or apr:Apre_0330

4. UDPglucose:1,2-diacylglycerol 3-D-glucosyltransferase, EC 2.4.1.157, 2.4.1.336
   UDP-glucose + 1,2-Diacyl-sn-glycerol ⇌ Glcbeta1->3acyl2Gro + UDP  (cytosol)
   Genes: gva:HMPREF0424_1138